One subsystem of halo_metacyc_kegg (Halo-GEM), a genome-scale metabolic model of an organism that the file does not name: 8 reactions and 7 genes.

- 1,4-dihydroxy-2-naphthoate + all-trans-octaprenyl diphosphate <-> 2-Demethylmenaquinone + CO2 + diphosphate in the system. all-trans-polyprenyl diphosphate:1,4-dihydroxy-2-naphthoate polyprenyltransferase (EC 2.5.1.74), encoded by TD01GL002100.
- 2-Demethylmenaquinone + S-adenosyl-L-methionine <-> S-adenosyl-L-homocysteine + Menaquinone in the system. S-adenosyl-L-methione:demethylmenaquinone methyltransferase (EC 2.1.1.163), encoded by TD01GL003113.
- 3-demethylubiquinol-8 + S-adenosyl-L-methionine <-> S-adenosyl-L-homocysteine + ubiquinone-8 in the system. 3-demethylubiquinone-9 3-o-methyltransferase (EC 2.1.1.64), encoded by TD01GL001869.
- demethylphylloquinone + S-adenosyl-L-methionine <-> phylloquinone + S-adenosyl-L-homocysteine in the system. rxn04674 (EC 2.1.1.163), encoded by TD01GL003113.
- phylloquinone + NADH + H+ <-> phylloquinol + NAD+ in the system. NADH:phylloquinone oxidoreductase (EC 1.6.5.2), encoded by TD01GL002677 or TD01GL001833.
- Reduced acceptor + 3-methyl-6-methoxy-2-octaprenyl-1,4-benzoquinone + oxygen <-> Acceptor + 3-demethylubiquinol-8 + H2O in the system. 2-octaprenyl-3-methyl-6-methoxy-1,4-benzoquinone,acceptor:oxygen oxidoreductase (5-hydroxylating) (EC 1.14.99.60), encoded by TD01GL000706.
- 6-Amino-6-deoxyfutalosine + H2O <-> adenine + dehypoxanthine futalosine in the system. 6-amino-6-deoxyfutalosine ribohydrolase (EC 3.2.2.30), encoded by TD01GL001901.
- 4-(2'-carboxyphenyl)-4-oxobutyryl-CoA -> Spirodilactone + coenzyme A in the system. rxn03755, no gene assigned.

Subsystem: Ubiquinone and other terpenoid-quinone biosynthesis